One subsystem of blankName (saracardoso/Metabolic_Models), a genome-scale metabolic model of Homo sapiens: 29 reactions and 23 genes.

reaction | equation | compartment | EC | gene rule | PMID
MAR01945 | H+ + NADPH + O2 + pregnenolone → 17alpha-hydroxypregnenolone + H2O + NADP+ | endoplasmic reticulum | 1.14.99.9 | CYP17A1 | -
MAR01960 | 17alpha-hydroxypregnenolone + NADPH + O2 ⇌ acetate + dehydroepiandrosterone + H2O + NADP+ | endoplasmic reticulum | 1.14.99.- | CYP17A1 or BCO2 | 7578007, 10049998, 7578007, 10049998
MAR01968 | dehydroepiandrosterone + NAD+ → 5-androstene-3,17-dione + H+ + NADH | endoplasmic reticulum | 1.1.1.145 | HSD3B1 or HSD3B2 | - Closed in the default model.
MAR01971 | 5-androstene-3,17-dione + H+ + NAD+ → 4-androstene-3,17-dione + NADH | endoplasmic reticulum | 5.3.3.1 | HSD3B1 or HSD3B2 | 2243100, 9536209 Closed in the default model.
MAR01974 | 4-androstene-3,17-dione + H+ + NADPH → NADP+ + testosterone | endoplasmic reticulum | 1.1.1.62, 1.1.1.64 | HSD17B6 or HSD17B2 or HSD17B1 or HSD17B3 or HSD17B7 or HSD17B12 or AKR1C3 or HSD17B11 or HSD17B8 | 10049998 Closed in the default model.
MAR01977 | H+ + NADPH + testosterone → 5-alpha-dihydrotestosterone + NADP+ | endoplasmic reticulum | 1.3.1.22 | SRD5A3 or SRD5A1 or SRD5A2 | 2339109, 1944596, 9208814, 17986282, 9536209
MAR02015 | 4-androstene-3,17-dione + H+ + NADPH ⇌ 5alpha-androstane-3,17-dione + NADP+ | endoplasmic reticulum | 1.3.1.22 | SRD5A3 or SRD5A1 or SRD5A2 | -
MAR02017 | 5alpha-androstane-3,17-dione + H+ + NADH → androsterone + NAD+ | endoplasmic reticulum | 1.1.1.209, 1.1.1.213, 1.1.1.50 | AKR1C2 or AKR1C1 or AKR1C3 or AKR1C4 | - Closed in the default model.
MAR02019 | 5alpha-androstane-3,17-dione + H+ + NADPH → androsterone + NADP+ | endoplasmic reticulum | 1.1.1.209, 1.1.1.213, 1.1.1.50 | AKR1C2 or AKR1C1 or AKR1C3 or AKR1C4 | - Closed in the default model.
MAR02020 | androsterone sulfate + H2O ⇌ androsterone + H+ + sulfate | cytosol | 3.1.6.2 | STS | 2969800
MAR02025 | 5-alpha-dihydrotestosterone + H+ + sulfate → 5alpha-dihydrotestosterone-sulfate + H2O | cytosol | 3.1.6.2 | STS | 11886493 Closed in the default model.
MAR01944 | H+ + NADPH + O2 + pregnenolone → 17alpha-hydroxypregnenolone + H2O + NADP+ | cytosol | 1.14.99.9 | CYP17A1 | 10406467
MAR01958 | 17alpha-hydroxypregnenolone + 2 H+ + 2 NADPH + O2 → acetaldehyde + dehydroepiandrosterone + 2 H2O + 2 NADP+ | cytosol | 4.1.2.30 | CYP17A1 | 10406467, 9536209 Closed in the default model.
MAR01967 | dehydroepiandrosterone + NAD+ → 5-androstene-3,17-dione + H+ + NADH | cytosol | 1.1.1.145 | HSD3B1 or HSD3B2 | -
MAR01970 | 5-androstene-3,17-dione + H+ + NAD+ → 4-androstene-3,17-dione + NADH | cytosol | 5.3.3.1 | HSD3B1 or HSD3B2 | 2243100, 9536209
MAR01973 | 4-androstene-3,17-dione + H+ + NADPH → NADP+ + testosterone | cytosol | 1.1.1.62, 1.1.1.64 | HSD17B6 or HSD17B2 or HSD17B1 or HSD17B3 or HSD17B7 or HSD17B12 or AKR1C3 or HSD17B11 or HSD17B8 | 2197970, 8547185, 8075637, 9536209, 10049998 Closed in the default model.
MAR01976 | H+ + NADPH + testosterone → 5-alpha-dihydrotestosterone + NADP+ | cytosol | 1.3.1.22 | SRD5A3 or SRD5A1 or SRD5A2 | 2339109, 1944596, 9208814, 17986282, 9536209
MAR01978 | 5-alpha-dihydrotestosterone + H+ + NADPH ⇌ 5alpha-androstane-3alpha,17beta-diol + NADP+ | cytosol | 1.1.1.50 | AKR1C4 | 11134149, 10487690
MAR02014 | 4-androstene-3,17-dione + H+ + NADPH ⇌ 5alpha-androstane-3,17-dione + NADP+ | cytosol | 1.3.1.3, 1.3.99.6 | AKR1D1 | -
MAR02016 | 5alpha-androstane-3,17-dione + H+ + NADH → androsterone + NAD+ | cytosol | 1.1.1.209, 1.1.1.213, 1.1.1.50 | AKR1C2 or AKR1C1 or AKR1C3 or AKR1C4 | - Closed in the default model.
MAR02018 | 5alpha-androstane-3,17-dione + H+ + NADPH → androsterone + NADP+ | cytosol | 1.1.1.209, 1.1.1.213, 1.1.1.50 | AKR1C2 or AKR1C1 or AKR1C3 or AKR1C4 | - Closed in the default model.
MAR01969 | dehydroepiandrosterone + PAPS → dehydroepiandrosterone sulfate + H+ + PAP | cytosol | 2.8.2.4 | SULT1E1 | 7589785, 10049998
MAR01959 | 17alpha-hydroxypregnenolone + NADPH + O2 → acetate + dehydroepiandrosterone + H2O + NADP+ | cytosol | 1.14.99.- | CYP17A1 or BCO2 | 7578007, 10049998, 7578007, 10049998
MAR01962 | 17alpha-hydroxypregnenolone + PAPS → 17alpha-hydroxypregnenolone sulfate + H+ + PAP | cytosol | 2.8.2.2 | SULT2B1 | 1606923, 10049998
MAR01963 | 17alpha-hydroxypregnenolone sulfate + H2O → 17alpha-hydroxypregnenolone + H+ + sulfate | cytosol | 3.1.6.2 | STS | 1606923, 10049998 Closed in the default model.
MAR01982 | 17alpha-hydroxypregnenolone + NAD+ → H+ + NADH + pregn-5-ene-3,20-dione-17-ol | cytosol | 1.1.1.145 | HSD3B1 or HSD3B2 | 2243100, 2770297, 1944309, 12832414 Closed in the default model.
MAR01983 | pregn-5-ene-3,20-dione-17-ol → 17alpha-hydroxyprogesterone | cytosol | 5.3.3.1 | HSD3B1 or HSD3B2 | 2243100 Closed in the default model.
MAR01952 | PAPS + pregnenolone → H+ + PAP + pregnenolone sulfate | cytosol | 2.8.2.2 | SULT2B1 | -
MAR01953 | H2O + pregnenolone sulfate → H+ + pregnenolone + sulfate | cytosol | 3.1.6.2 | STS | 10049998, 1606923 Closed in the default model.

Genes: CYP17A1, SULT2B1, STS, BCO2, HSD3B1, HSD3B2, SULT1E1, HSD17B6, HSD17B2, HSD17B1, HSD17B3, HSD17B7, HSD17B12, AKR1C3, HSD17B11, HSD17B8, SRD5A3, SRD5A1, SRD5A2, AKR1C4, AKR1D1, AKR1C2, AKR1C1

Subsystem: Androgen metabolism